blankName (saracardoso/Metabolic_Models): Beta oxidation of even-chain fatty acids (peroxisomal)
Organism: Homo sapiens
50 reactions and 9 genes.

reaction | equation | compartment | EC | gene rule | PMID
MAR03053 | 12,15,18,21-tetracosatetraenoyl-CoA + 11 CoA + 11 H2O + 11 NAD+ + 7 O2 -> 12 acetyl-CoA + 11 H+ + 7 H2O2 + 11 NADH | peroxisome | - | - | - Closed in the default model.
MAR03054 | (9Z,12Z,15Z,18Z,21Z)-tetracosapentaenoyl-CoA + 11 CoA + 11 H2O + 11 NAD+ + 6 O2 -> 12 acetyl-CoA + 11 H+ + 6 H2O2 + 11 NADH | peroxisome | - | - | - Closed in the default model.
MAR03055 | (9Z,12Z,15Z,18Z)-tetracosatetraenoyl-CoA + 11 CoA + 11 H2O + 11 NAD+ + 11 O2 -> 12 acetyl-CoA + 3 H+ + 11 H2O2 + 11 NADH | peroxisome | - | - | - Closed in the default model.
MAR03057 | hexacosanoyl-CoA + O2 -> (2E)-hexacosenoyl-CoA + H2O2 | peroxisome | 1.3.3.6 | ACOX3 or ACOX1 | 7876265, 17458872
MAR03058 | (2E)-hexacosenoyl-CoA + H2O -> 3-hydroxyhexacosanoyl-CoA | peroxisome | 4.2.1.17 | HADHA and EHHADH and ECI1 and ECI2 | 16385454, 8902629, 9089413
MAR03059 | 3-hydroxyhexacosanoyl-CoA + NAD+ -> 3-oxohexacosanoyl-CoA + H+ + NADH | peroxisome | 1.1.1.35, 1.1.1.211 | ACAA1 and EHHADH and HSD17B4 | 16385454, 8902629, 9089413
MAR03060 | 3-oxohexacosanoyl-CoA + CoA -> acetyl-CoA + tetracosanoyl-CoA | peroxisome | 2.3.1.16 | ACAA1 and MYO5B | 1679347
MAR03062 | O2 + tetracosanoyl-CoA -> (2E)-tetracosenoyl-CoA + H2O2 | peroxisome | 1.3.3.6 | ACOX3 or ACOX1 | -
MAR03063 | (2E)-tetracosenoyl-CoA + H2O -> 3-hydroxytetracosanoyl-CoA | peroxisome | 4.2.1.17 | HADHA and EHHADH and ECI1 and ECI2 | -
MAR03064 | 3-hydroxytetracosanoyl-CoA + NAD+ -> 3-oxotetracosanoyl-CoA + H+ + NADH | peroxisome | 1.1.1.35, 1.1.1.211 | ACAA1 and EHHADH and HSD17B4 | -
MAR03065 | 3-oxotetracosanoyl-CoA + CoA -> acetyl-CoA + docosanoyl-CoA | peroxisome | 2.3.1.16 | ACAA1 and MYO5B | -
MAR03066 | docosanoyl-CoA + O2 -> (2E)-docosenoyl-CoA + H2O2 | peroxisome | 1.3.3.6 | ACOX3 or ACOX1 | -
MAR03067 | (2E)-docosenoyl-CoA + H2O -> 3-hydroxydocosanoyl-CoA | peroxisome | 4.2.1.17 | HADHA and EHHADH and ECI1 and ECI2 | -
MAR03068 | 3-hydroxydocosanoyl-CoA + NAD+ -> 3-oxodocosanoyl-CoA + H+ + NADH | peroxisome | 1.1.1.35, 1.1.1.211 | ACAA1 and EHHADH and HSD17B4 | -
MAR03069 | 3-oxodocosanoyl-CoA + CoA -> acetyl-CoA + eicosanoyl-CoA | peroxisome | 2.3.1.16 | ACAA1 and MYO5B | -
MAR03070 | eicosanoyl-CoA + O2 -> (2E)-eicosenoyl-CoA + H2O2 | peroxisome | 1.3.3.6 | ACOX3 or ACOX1 | -
MAR03071 | (2E)-eicosenoyl-CoA + H2O -> 3-hydroxyeicosanoyl-CoA | peroxisome | 4.2.1.17 | HADHA and EHHADH and ECI1 and ECI2 | -
MAR03072 | 3-hydroxyeicosanoyl-CoA + NAD+ -> 3-oxoeicosanoyl-CoA + H+ + NADH | peroxisome | 1.1.1.35, 1.1.1.211 | ACAA1 and EHHADH and HSD17B4 | -
MAR03073 | 3-oxoeicosanoyl-CoA + CoA -> acetyl-CoA + stearoyl-CoA | peroxisome | 2.3.1.16 | ACAA1 and MYO5B | -
MAR03074 | O2 + stearoyl-CoA -> (2E)-octadecenoyl-CoA + H2O2 | peroxisome | 1.3.3.6 | ACOX3 or ACOX1 | -
MAR03075 | (2E)-octadecenoyl-CoA + H2O -> 3-hydroxyoctadecanoyl-CoA | peroxisome | 4.2.1.17 | HADHA and EHHADH and ECI1 and ECI2 | -
MAR03076 | 3-hydroxyoctadecanoyl-CoA + NAD+ -> 3-oxooctadecanoyl-CoA + H+ + NADH | peroxisome | 1.1.1.35, 1.1.1.211 | ACAA1 and EHHADH and HSD17B4 | -
MAR03077 | 3-oxooctadecanoyl-CoA + CoA -> acetyl-CoA + palmitoyl-CoA | peroxisome | 2.3.1.16 | ACAA1 and MYO5B | -
MAR03078 | O2 + palmitoyl-CoA -> (2E)-hexadecenoyl-CoA + H2O2 | peroxisome | 1.3.3.6 | ACOX3 or ACOX1 | 17603022, 6240978, 7876265 Closed in the default model.
MAR03079 | (2E)-hexadecenoyl-CoA + H2O -> (S)-3-hydroxyhexadecanoyl-CoA | peroxisome | 4.2.1.17 | HADHA and EHHADH and ECI1 and ECI2 | 8012501, 8188243
MAR03080 | (S)-3-hydroxyhexadecanoyl-CoA + NAD+ -> 3-oxopalmitoyl-CoA + H+ + NADH | peroxisome | 1.1.1.35, 1.1.1.211 | ACAA1 and EHHADH and HSD17B4 | 10231530, 10329704, 1550553, 1651711, 7150615, 8188243, 8687463, 9553139
MAR03081 | 3-oxopalmitoyl-CoA + CoA -> acetyl-CoA + myristoyl-CoA | peroxisome | 2.3.1.16 | ACAA1 and MYO5B | 10706581, 1121274, 1679347, 3194209, 6378901, 8241273
MAR03082 | myristoyl-CoA + O2 -> (2E)-tetradecenoyl-CoA + H2O2 | peroxisome | 1.3.3.6 | ACOX3 or ACOX1 | 17603022, 6240978, 7876265
MAR03083 | (2E)-tetradecenoyl-CoA + H2O -> (S)-3-hydroxytetradecanoyl-CoA | peroxisome | 4.2.1.17 | HADHA and EHHADH and ECI1 and ECI2 | 8012501, 8188243
MAR03084 | (S)-3-hydroxytetradecanoyl-CoA + NAD+ -> 3-oxotetradecanoyl-CoA + H+ + NADH | peroxisome | 1.1.1.35, 1.1.1.211 | ACAA1 and EHHADH and HSD17B4 | 10231530, 10329704, 1550553, 1651711, 7150615, 8188243, 8687463, 9553139
MAR03085 | 3-oxotetradecanoyl-CoA + CoA -> acetyl-CoA + lauroyl-CoA | peroxisome | 2.3.1.16 | ACAA1 and MYO5B | 1121274, 1679347, 3194209, 6378901, 8241273
MAR03086 | lauroyl-CoA + O2 -> (2E)-dodecenoyl-CoA + H2O2 | peroxisome | 1.3.3.6 | ACOX3 or ACOX1 | 17603022, 6240978, 7876265 Closed in the default model.
MAR03087 | (2E)-dodecenoyl-CoA + H2O -> (S)-3-hydroxydodecanoyl-CoA | peroxisome | 4.2.1.17 | HADHA and EHHADH and ECI1 and ECI2 | 8012501, 8188243
MAR03088 | (S)-3-hydroxydodecanoyl-CoA + NAD+ -> 3-oxododecanoyl-CoA + H+ + NADH | peroxisome | 1.1.1.35, 1.1.1.211 | ACAA1 and EHHADH and HSD17B4 | 10231530, 10329704, 1550553, 1651711, 7150615, 8188243, 8687463, 9553139
MAR03089 | 3-oxododecanoyl-CoA + CoA -> acetyl-CoA + decanoyl-CoA | peroxisome | 2.3.1.16 | ACAA1 and MYO5B | 1121274, 1679347, 3194209, 6378901, 8241273
MAR03090 | decanoyl-CoA + O2 -> (2E)-decenoyl-CoA + H2O2 | peroxisome | 1.3.3.6 | ACOX3 or ACOX1 | 17603022, 6240978, 7876265 Closed in the default model.
MAR03091 | (2E)-decenoyl-CoA + H2O -> (S)-hydroxydecanoyl-CoA | peroxisome | 4.2.1.17 | HADHA and EHHADH and ECI1 and ECI2 | 8012501, 8188243
MAR03092 | (S)-hydroxydecanoyl-CoA + NAD+ -> 3-oxodecanoyl-CoA + H+ + NADH | peroxisome | 1.1.1.35, 1.1.1.211 | ACAA1 and EHHADH and HSD17B4 | 10231530, 10329704, 1550553, 1651711, 7150615, 8188243, 8687463, 9553139
MAR03093 | 3-oxodecanoyl-CoA + CoA -> acetyl-CoA + octanoyl-CoA | peroxisome | 2.3.1.16 | ACAA1 and MYO5B | 1121274, 1679347, 3194209, 6378901, 8241273
MAR03094 | O2 + octanoyl-CoA -> (2E)-octenoyl-CoA + H2O2 | peroxisome | 1.3.3.6 | ACOX3 or ACOX1 | 13295225, 3597357
MAR03095 | (2E)-octenoyl-CoA + H2O -> (S)-hydroxyoctanoyl-CoA | peroxisome | 4.2.1.17 | HADHA and EHHADH and ECI1 and ECI2 | 8012501, 8188243, 13295248
MAR03096 | (S)-hydroxyoctanoyl-CoA + NAD+ -> 3-oxooctanoyl-CoA + H+ + NADH | peroxisome | 1.1.1.35, 1.1.1.211 | ACAA1 and EHHADH and HSD17B4 | 10231530, 10329704, 1550553, 1651711, 7150615, 8188243, 8687463, 9553139, 8687463
MAR03097 | 3-oxooctanoyl-CoA + CoA -> acetyl-CoA + hexanoyl-CoA | peroxisome | 2.3.1.16 | ACAA1 and MYO5B | 1121274, 1679347, 3194209, 6378901, 8241273, 1550553
MAR03098 | hexanoyl-CoA + O2 -> (2E)-hexenoyl-CoA + H2O2 | peroxisome | 1.3.3.6 | ACOX3 or ACOX1 | 13295225, 3597357
MAR03099 | (2E)-hexenoyl-CoA + H2O -> (S)-hydroxyhexanoyl-CoA | peroxisome | 4.2.1.17 | HADHA and EHHADH and ECI1 and ECI2 | 8012501, 8188243
MAR03100 | (S)-hydroxyhexanoyl-CoA + NAD+ -> 3-oxohexanoyl-CoA + H+ + NADH | peroxisome | 1.1.1.35, 1.1.1.211 | ACAA1 and EHHADH and HSD17B4 | 10231530, 10329704, 1550553, 1651711, 7150615, 8188243, 8687463, 9553139, 8687463
MAR03101 | 3-oxohexanoyl-CoA + CoA -> acetyl-CoA + butyryl-CoA | peroxisome | 2.3.1.16 | ACAA1 and MYO5B | 10806397, 1121274, 1679347, 1735445, 1979337, 2048733, 3194209, 6378901, 8241273, 1550553
MAR03102 | butyryl-CoA + O2 -> crotonyl-CoA + H2O2 | peroxisome | 1.3.3.6 | ACOX3 or ACOX1 | 13295225, 3597357
MAR03103 | crotonyl-CoA + H2O -> (S)-3-hydroxybutyryl-CoA | peroxisome | 4.2.1.17 | HADHA and EHHADH and ECI1 and ECI2 | 1735445, 8012501, 8188243, 13295248
MAR03104 | (S)-3-hydroxybutyryl-CoA + NAD+ -> acetoacetyl-CoA + H+ + NADH | peroxisome | 1.1.1.35, 1.1.1.211 | ACAA1 and EHHADH and HSD17B4 | 10231530, 10329704, 1651711, 1735445, 6773478, 7150615, 8188243, 8687463, 9553139, 8687463, 10231530